Lactobacillus nasuensis JCM 17158 (Tjmoutinho/Lactobacillus), a genome-scale metabolic model of Lacticaseibacillus nasuensis JCM 17158: subsystems with one or two reactions
The model file names no subsystems; reactions are grouped by the subsystem or pathway that their identifiers have in BiGG, VMH, KEGG or MetaCyc, so a group may be only a fragment of its pathway.

- Glycerol-3-phosphate + Ubiquinone-8 -> Glycerone-phosphate + Ubiquinol-8 in the cytosol. sn-glycerol 3-phosphate:ubiquinone-8 oxidoreductase (EC 1.1.5.3, 1.1.99.5), encoded by 1291734_._3_._peg_._1670.
- Glycerol-3-phosphate + 2-Demethylmenaquinone 8 <-> Glycerone-phosphate + 2-Demethylmenaquinol 8 in the cytosol. anaerobic glycerol-3-phosphate dehydrogenase (EC 1.1.5.3, 1.1.99.5), encoded by 1291734_._3_._peg_._1670.
Subsystem: glycerol-3-phosphate to cytochrome bo oxidase electron transfer

- H2O + PPi -> 2 Phosphate + H+ in the cytosol. diphosphate phosphohydrolase (EC 3.6.1.1), encoded by 1291734_._3_._peg_._427.
Subsystem: (aminomethyl)phosphonate degradation

- H2O + NAD + D-Erythrose4-phosphate -> NADH + 2 H+ + 4-Phosphoerythronate in the cytosol. D-erythrose 4-phosphate:NAD+ oxidoreductase (EC 1.2.1.72), encoded by 1291734_._3_._peg_._949.
- L-Glutamine + Glyceraldehyde3-phosphate + D-Ribulose5-phosphate -> 3 H2O + Phosphate + Pyridoxal phosphate + L-Glutamate + H+ in the cytosol. Pyridoxal 5-phosphate synthase, no gene assigned.
Subsystem: Vitamin B6 metabolism

- Indoleglycerol phosphate <-> Glyceraldehyde3-phosphate + indol in the cytosol. (1S,2R)-1-C-(indol-3-yl)glycerol 3-phosphate D-glyceraldehyde-3-phosphate-lyase (EC 4.1.2.8, 4.2.1.20), encoded by 1291734_._3_._peg_._1088 and 1291734_._3_._peg_._1089.
- L-Serine + indol -> H2O + L-Tryptophan in the cytosol. L-serine hydro-lyase (adding indole; L-tryptophan-forming) (EC 4.2.1.122, 4.2.1.20), encoded by 1291734_._3_._peg_._1088 and 1291734_._3_._peg_._1089.
Subsystem: Phenylalanine, tyrosine and tryptophan biosynthesis

- H2O + N-Acetyl-beta-alanine <-> Acetate + beta-Alanine in the cytosol. N-Acetyl-beta-alanine amidohydrolase (EC 3.5.1.21), encoded by 1291734_._3_._peg_._3089 or 1291734_._3_._peg_._3090.
- beta-Alanyl-CoA <-> NH3 + Acrylyl-CoA in the cytosol. beta-alanyl-CoA ammonia-lyase (acryloyl-CoA-forming) (EC 4.3.1.6), encoded by 1291734_._3_._peg_._361.
Subsystem: beta-Alanine metabolism

- CTP + Ciliatine <-> PPi + H+ + CMPciliatine in the cytosol. CTP:ethanolamine-phosphate cytidylyltransferase (EC 2.7.7.14), encoded by 1291734_._3_._peg_._1569 or 1291734_._3_._peg_._1570.
Subsystem: Phosphonate and phosphinate metabolism

- ATP + Acetate <-> ADP + Acetylphosphate in the cytosol. ATP:acetate phosphotransferase (EC 2.7.2.1, 2.7.2.15), encoded by 1291734_._3_._peg_._2970 or 1291734_._3_._peg_._800 or 1291734_._3_._peg_._801.
- Phosphate + Acetyl-CoA <-> CoA + Acetylphosphate in the cytosol. acetyl-CoA:phosphate acetyltransferase (EC 2.3.1.8), encoded by 1291734_._3_._peg_._2487.
Subsystem: Taurine and hypotaurine metabolism

- NAD + 2-Deoxy-D-gluconate <-> NADH + H+ + 3-Dehydro-2-deoxy-D-gluconate in the cytosol. 2-deoxy-D-gluconate 3-dehydrogenase (EC 1.1.1.125), encoded by 1291734_._3_._peg_._316.
Subsystem: 2-deoxy-D-glucose 6-phosphate degradation

- H2O + Inositol 1-phosphate -> Phosphate + L-Inositol in the cytosol. 1D-myo-Inositol 1-phosphate phosphohydrolase (EC 3.1.3.25), encoded by 1291734_._3_._peg_._1954 or 1291734_._3_._peg_._1955.
- H2O + Inositol 4-phosphate -> Phosphate + L-Inositol in the cytosol. 1D-myo-Inositol 4-phosphate phosphohydrolase (EC 3.1.3.25), encoded by 1291734_._3_._peg_._1954 or 1291734_._3_._peg_._1955.
Subsystem: Inositol phosphate metabolism

- H2O + NAD + beta-Alanopine <-> NADH + Pyruvate + H+ + beta-Alanine in the cytosol. N-(D-1-carboxyethyl)-beta-alanine:NAD+ oxidoreductase (beta-alanine-forming) (EC 1.5.1.26), encoded by 1291734_._3_._peg_._2981 or 1291734_._3_._peg_._495.
Subsystem: pyruvate fermentation to opines

- NAD + CoA + Acetaldehyde <-> NADH + Acetyl-CoA + H+ in the cytosol. acetaldehyde:NAD+ oxidoreductase (CoA-acetylating) (EC 1.2.1.10), encoded by 1291734_._3_._peg_._1246 or 1291734_._3_._peg_._1247.
Subsystem: Phenylalanine metabolism

- 2 Acetyl-CoA <-> CoA + Acetoacetyl-CoA in the cytosol. Acetyl-CoA:acetyl-CoA C-acetyltransferase (EC 2.3.1.9), encoded by (1291734_._3_._peg_._3296 or 1291734_._3_._peg_._3397) or (1291734_._3_._peg_._3296 or 1291734_._3_._peg_._3397).
- NAD + 1-Alcohol <-> NADH + H+ + RCHO in the cytosol. primary_alcohol:NAD+ oxidoreductase (EC 1.1.1.1, 1.1.1.71), encoded by 1291734_._3_._peg_._1246 or 1291734_._3_._peg_._1247 or 1291734_._3_._peg_._1280 or 1291734_._3_._peg_._1281.
Subsystem: Fatty Acid Degradation

- UDP-N-acetyl-D-mannosamine + Undecaprenyl diphospho N-acetyl-glucosamine <-> UDP + N-Acetyl-beta-D-mannosaminyl-1,4-N-acetyl-D- glucosaminyldiphosphoundecaprenol in the cytosol. UDP-N-acetyl-D-mannosamine:N-acetyl-beta-D-glucosaminyldiphosphoundecaprenol beta-1,4-N-acetylmannosaminyltransferase (EC 2.4.1.187), encoded by 1291734_._3_._peg_._514 or 1291734_._3_._peg_._515.
Subsystem: poly(ribitol phosphate) wall teichoic acid biosynthesis I (B. subtilis)

- S-Adenosyl-L-methionine + Cycloartenol <-> S-Adenosyl-homocysteine + H+ + 24-Methylenecycloartanol in the cytosol. rxn07312 (EC 2.1.1.41), encoded by 1291734_._3_._peg_._496.
- S-Adenosyl-L-methionine + Zymosterol <-> S-Adenosyl-homocysteine + H+ + Fecosterol in the cytosol. S-Adenosyl-L-methionine:zymosterol C-methyltransferase (EC 2.1.1.41), encoded by 1291734_._3_._peg_._496.
Subsystem: Steroid biosynthesis

- L-Glutamate + L-3-Cyanoalanine <-> H2O + gamma-Glutamyl-beta-cyanoalanine in the cytosol. (5-Glutamyl)-peptide:amino-acid 5-glutamyltransferase (EC 2.3.2.2), encoded by 1291734_._3_._peg_._2446 or 1291734_._3_._peg_._2577.
- (Z)-Phenylacetaldehyde oxime <-> H2O + Benzyl cyanide in the cytosol. (Z)-phenylacetaldehyde-oxime hydro-lyase (EC 4.99.1.7), encoded by 1291734_._3_._peg_._186 or 1291734_._3_._peg_._187 or 1291734_._3_._peg_._188.
Subsystem: Cyanoamino acid metabolism

- 2 Sucrose <-> D-Glucose + 1F-beta-D-Fructosylsucrose in the cytosol. sucrose:sucrose 1'-beta-D-fructosyltransferase (EC 2.4.1.99), encoded by 1291734_._3_._peg_._516.
Subsystem: fructan biosynthesis

- Glycerol [cytosol] <-> Glycerol [extracellular]. glycerol transport in/out via diffusion reversible, encoded by 1291734_._3_._peg_._1223 or 1291734_._3_._peg_._1669 or 1291734_._3_._peg_._1756.
Subsystem: glycerol degradation I

- ATP + Dephospho-CoA <-> Adenine + 2'-(5''-triphosphoribosyl)-3'-dephospho-CoA in the cytosol. ATP:3'-dephospho-CoA 5-triphosphoribosyltransferase (EC 2.4.2.52, 2.7.8.25), encoded by 1291734_._3_._peg_._2732.
Subsystem: citrate lyase activation

- L-Arginine + Glyceraldehyde3-phosphate <-> Phosphate + H+ + L-N2-(2-Carboxyethyl)arginine in the cytosol. rxn03762 (EC 2.5.1.66), encoded by 1291734_._3_._peg_._175 or 1291734_._3_._peg_._176.
Subsystem: Clavulanic acid biosynthesis

- ATP + Riboflavin <-> ADP + FMN + H+ in the cytosol. ATP:riboflavin 5'-phosphotransferase (EC 2.7.1.26), encoded by (1291734_._3_._peg_._2077 or 1291734_._3_._peg_._2078 or 1291734_._3_._peg_._331) and (1291734_._3_._peg_._2077 or 1291734_._3_._peg_._2078 or 1291734_._3_._peg_._331).
- ATP + FMN -> PPi + FAD in the cytosol. ATP:FMN adenylyltransferase (EC 2.7.7.2), encoded by (1291734_._3_._peg_._2077 or 1291734_._3_._peg_._2078 or 1291734_._3_._peg_._331) and (1291734_._3_._peg_._2077 or 1291734_._3_._peg_._2078 or 1291734_._3_._peg_._331).
Subsystem: Riboflavin metabolism

- Sedoheptulose 1,7-bisphosphate <-> Glycerone-phosphate + D-Erythrose4-phosphate in the cytosol. Sedoheptulose 1,7-bisphosphate D-glyceraldehyde-3-phosphate-lyase (EC 4.1.2.-, 4.1.2.13), encoded by 1291734_._3_._peg_._1986.
- Phosphate + D-fructose-6-phosphate -> H2O + Acetylphosphate + D-Erythrose4-phosphate in the cytosol. D-fructose-6-phosphate D-erythrose-4-phosphate-lyase (adding phosphate; acetyl-phosphate-forming) (EC 4.1.2.22), encoded by 1291734_._3_._peg_._1734 or 1291734_._3_._peg_._1735 or 1291734_._3_._peg_._1736 or 1291734_._3_._peg_._1737.
Subsystem: Carbon fixation in photosynthetic organisms

- H2O + Acetyl-CoA + Acetoacetyl-CoA -> CoA + H+ + HMG-CoA in the cytosol. acetyl-CoA:acetoacetyl-CoA C-acetyltransferase (thioester-hydrolysing, carboxymethyl-forming) (EC 2.3.3.10, 4.1.3.5), encoded by 1291734_._3_._peg_._2448 or 1291734_._3_._peg_._2449 or 1291734_._3_._peg_._2450.
Subsystem: Synthesis and degradation of ketone bodies

- 2 GSH + 15(S)-HPETE <-> H2O + Oxidized glutathione + 15(S)-HETE in the cytosol. Glutathione: 15-HPETE oxidoreductase (EC 1.11.1.9), encoded by 1291734_._3_._peg_._3174.
- 2 GSH + 5(S)-HPETE <-> H2O + Oxidized glutathione + 5-HETE in the cytosol. Glutathione: 5-HPETE oxidoreductase (EC 1.11.1.9), encoded by 1291734_._3_._peg_._3174.
Subsystem: Arachidonic acid metabolism

- CMP + 2 H+ + Plasmenylethanolamine <-> CDPethanolamine + 1-Alkenyl-2-acylglycerol in the cytosol. rxn07261 (EC 2.7.8.1), encoded by 1291734_._3_._peg_._1485.
- CDPethanolamine + 1-Alkyl-2-acylglycerol <-> CMP + 2 H+ + 1-Alkyl-2-acylglycerophosphoethanolamine in the cytosol. CDPethanolamine:1-alkyl-2-acylglycerol ethanolaminephosphotransferase (EC 2.7.8.1), encoded by 1291734_._3_._peg_._1485.
Subsystem: Ether lipid metabolism

- Isopentenyldiphosphate + Farnesyldiphosphate -> PPi + H+ + trans,trans,cis-Geranylgeranyl diphosphate in the cytosol. Farnesyl diphosphate:Isopentenyl diphosphate farnesyl cistransferase (EC 2.5.1.-), encoded by 1291734_._3_._peg_._2389 or 1291734_._3_._peg_._2390.
Subsystem: rubber biosynthesis

- H2O + NADP + Nitrite <-> NADPH + H+ + Nitrate in the cytosol. nitrite:NADP+ oxidoreductase (EC 1.7.1.2, 1.7.1.3), encoded by 1291734_._3_._peg_._2029.
Subsystem: Nitrogen metabolism

- DMAPP + Leachianone G <-> PPi + H+ + Sophoraflavanone G in the cytosol. dimethylallyl-diphosphate:leachianone-G 2''-dimethylallyltransferase (EC 2.5.1.71), encoded by 1291734_._3_._peg_._3256 or 1291734_._3_._peg_._3293.
Subsystem: sophoraflavanone G biosynthesis

- NAD + (2-Naphthyl)methanol <-> NADH + H+ + 2-Naphthaldehyde in the cytosol. (2-naphthyl)methanol:NAD+ oxidoreductase (EC 1.1.1.1), encoded by 1291734_._3_._peg_._1246 or 1291734_._3_._peg_._1247 or 1291734_._3_._peg_._1280 or 1291734_._3_._peg_._1281.
- NAD + 1-Naphthalenemethanol <-> NADH + H+ + 1-Naphthaldehyde in the cytosol. 1-hydroxymethylnaphthalene:NAD+ oxidoreductase (EC 1.1.1.1), encoded by 1291734_._3_._peg_._1246 or 1291734_._3_._peg_._1247 or 1291734_._3_._peg_._1280 or 1291734_._3_._peg_._1281.
Subsystem: Naphthalene degradation

- Phosphoenolpyruvate + Glycerone <-> Pyruvate + Glycerone-phosphate in the cytosol. Phosphoenolpyruvate:glycerone phosphotransferase (EC 2.7.1.121), encoded by 1291734_._3_._peg_._1755 or 1291734_._3_._peg_._1755 or 1291734_._3_._peg_._1754 or (1291734_._3_._peg_._1751 or 1291734_._3_._peg_._1752 or 1291734_._3_._peg_._1753).
Subsystem: glycerol degradation V

- NAD + 6-Phospho-D-gluconate <-> NADH + CO2 + D-Ribulose5-phosphate in the cytosol. rxn11040 (EC 1.1.1.343, 1.1.1.44), encoded by 1291734_._3_._peg_._2135 or 1291734_._3_._peg_._2216.
Subsystem: heterolactic fermentation

- ADP [cytosol] + Phosphate [cytosol] + 4 H+ [extracellular] <-> H2O [cytosol] + ATP [cytosol] + 3 H+ [cytosol]. F(1)-ATPase (EC 3.6.3.14, 7.1.2.2), encoded by (1291734_._3_._peg_._2815 or 1291734_._3_._peg_._2816) and 1291734_._3_._peg_._2817 and 1291734_._3_._peg_._2819 and 1291734_._3_._peg_._2820.
Subsystem: ATP biosynthesis

- L-Alanine <-> D-Alanine in the cytosol. alanine racemase (EC 5.1.1.1), encoded by (1291734_._3_._peg_._186 or 1291734_._3_._peg_._187 or 1291734_._3_._peg_._188) or 1291734_._3_._peg_._2846.
- ATP + 2 D-Alanine -> ADP + Phosphate + H+ + Ala-Ala in the cytosol. D-AlanineD-Alanine ligase (ADP-forming) (EC 6.3.2.4), no gene assigned.
Subsystem: D-Alanine metabolism

- ATP + CoA + Palmitate -> PPi + AMP + H+ + Palmitoyl-CoA in the cytosol. Palmitate:CoA ligase (AMP-forming) (EC 6.2.1.3), encoded by 1291734_._3_._peg_._699.
- CoA + CO2 + Acetoacetyl-ACP -> Acetyl-CoA + Malonyl-acyl-carrierprotein- in the cytosol. FabH (EC 2.3.1.180), no gene assigned.
Subsystem: Fatty acid biosynthesis

- L-Malate <-> H2O + Fumarate in the cytosol. (S)-malate hydro-lyase (fumarate-forming) (EC 4.2.1.2), encoded by 1291734_._3_._peg_._2406.
Subsystem: Citrate cycle (TCA cycle)

- CTP + KDO -> PPi + H+ + CMP-KDO in the cytosol. CTP:3-deoxy-D-manno-octulosonate cytidylyltransferase (EC 2.7.7.38), encoded by 1291734_._3_._peg_._2391.
Subsystem: Lipopolysaccharide biosynthesis

- D-Lactate + Ubiquinone-8 -> Pyruvate + Ubiquinol-8 in the cytosol. D-lactate dehydrogenase (EC 1.1.-.-, 1.1.2.4, 1.1.5.-), encoded by 1291734_._3_._peg_._2538.
Subsystem: superpathway of methylglyoxal degradation

- H2O + 2'-Hydroxybiphenyl-2-sulfinate <-> Sulfite + 2-Biphenylol in the cytosol. 2'-hydroxybiphenyl-2-sulfinate sulfohydrolase (EC 3.13.1.3), encoded by 1291734_._3_._peg_._110 or 1291734_._3_._peg_._111 or 1291734_._3_._peg_._112 or 1291734_._3_._peg_._113 or 1291734_._3_._peg_._2195 or 1291734_._3_._peg_._3101.
Subsystem: dibenzothiophene desulfurization

- H2O + 3-Ketolactose <-> beta-D-Glucose + 3-Keto-beta-D-galactose in the cytosol. 3-Ketolactose galactohydrolase (EC 3.2.1.23), encoded by 1291734_._3_._peg_._1812 or 1291734_._3_._peg_._1813 or 1291734_._3_._peg_._757 or 1291734_._3_._peg_._758 or 1291734_._3_._peg_._760.
Subsystem: lactose degradation II

- Violaxanthin <-> Neoxanthin in the cytosol. violaxanthin-neoxanthin isomerase (epoxide-opening) (EC 5.3.99.9), encoded by 1291734_._3_._peg_._2827 or 1291734_._3_._peg_._599.
- 9'-cis-Neoxanthin <-> 9-cis-Violaxanthin in the cytosol. violaxanthin-neoxanthin isomerase (epoxide-opening) (EC 5.3.99.9), encoded by 1291734_._3_._peg_._2827 or 1291734_._3_._peg_._599.
Subsystem: Carotenoid biosynthesis

- Isopentenyldiphosphate + Geranylgeranyl diphosphate -> PPi + H+ + pendp in the cytosol. geranylgeranyl-diphosphate:isopentenyl-diphosphate transtransferase (EC 2.5.1.81), encoded by (1291734_._3_._peg_._191 or 1291734_._3_._peg_._587) or 1291734_._3_._peg_._192.
Subsystem: ophiobolin F biosynthesis

- NADH + H+ + Chloral hydrate <-> H2O + NAD + Trichloroethanol in the cytosol. Trichloroethanol:NAD+ oxidoreductase (EC 1.1.1.1), encoded by 1291734_._3_._peg_._1246 or 1291734_._3_._peg_._1247 or 1291734_._3_._peg_._1280 or 1291734_._3_._peg_._1281.
Subsystem: Metabolism of xenobiotics by cytochrome P450

- Phosphate + H+ + GDP-L-galactose <-> GDP + L-Galactose 1-phosphate in the cytosol. rxn07493 (EC 2.7.7.-, 2.7.7.69), encoded by 1291734_._3_._peg_._2748.
Subsystem: Ascorbate and aldarate metabolism

- CMP-N-acetylneuraminate + GM3 <-> CMP + H+ + GD3 in the cytosol. CMP-N-acetylneuraminate:alpha-N-acetylneuraminyl-2,3-beta-D-galactoside alpha-2,8-N-acetylneuraminyltransferase (EC 2.4.99.8), encoded by 1291734_._3_._peg_._3380.
- H2O + GM1 <-> Galactose + GM2 in the cytosol. D-Galactosyl-N-acetyl-D-galactosaminyl-(N-acetylneuraminyl)-D- galactosyl-D-glucosylceramide galactohydrolase (EC 3.2.1.23), encoded by 1291734_._3_._peg_._1812 or 1291734_._3_._peg_._1813 or 1291734_._3_._peg_._757 or 1291734_._3_._peg_._758 or 1291734_._3_._peg_._760.
Subsystem: Glycosphingolipid biosynthesis - ganglio series

- H+ + 4-Carboxymuconolactone -> CO2 + 3-oxoadipate-enol-lactone in the cytosol. 4-Carboxymuconolactone carboxy-lyase (EC 4.1.1.44), encoded by 1291734_._3_._peg_._1535.
- H2O + NADP + CO2 + Quinol -> NADPH + O2 + 2 H+ + 4-Hydroxybenzoate in the cytosol. 4-hydroxybenzoate,NADPH:oxygen oxidoreductase (1-hydroxylating, decarboxylating) (EC 1.14.13.64), no gene assigned.
Subsystem: Benzoate degradation

- ATP + CoA + ocdca -> PPi + AMP + H+ + strcoa in the cytosol. acyl-coenzyme A ligase (EC 6.2.1.3), encoded by 1291734_._3_._peg_._699.
- ATP + CoA + Myristic acid -> PPi + AMP + H+ + Myristoyl-CoA in the cytosol. acyl-coenzyme A ligase (EC 6.2.1.3), encoded by 1291734_._3_._peg_._699.
Subsystem: long-chain fatty acid activation

- PRPP + 5-FU <-> PPi + 5-Fluorouridine monophosphate in the cytosol. 5-fluorouridine monophosphate:diphosphate phospho-alpha-D-ribosyl-transferase (EC 2.4.2.10), encoded by 1291734_._3_._peg_._719 or 1291734_._3_._peg_._720 or 1291734_._3_._peg_._721.
- H2O + H+ + 5'-Deoxy-5-fluorocytidine <-> NH3 + Doxifluridine in the cytosol. 5'-deoxy-5-fluorocytidine aminohydrolase (EC 3.5.4.5), encoded by 1291734_._3_._peg_._2536 or 1291734_._3_._peg_._3345.
Subsystem: Drug metabolism - other enzymes

- CO2 + 2-Oxobutyrate <-> H+ + Methyloxaloacetate in the cytosol. methyloxaloacetate carboxy-lyase (2-oxobutanoate-forming) (EC 4.1.1.3), encoded by 1291734_._3_._peg_._3100.
Subsystem: C5-Branched dibasic acid metabolism

- O2 + 2 p-hydroxyphenylpyruvate <-> 2 CO2 + 2 4-Hydroxyphenylacetate in the cytosol. 4-Hydroxyphenylpyruvate:oxygen oxidoreductase (decarboxylating) (EC 1.2.3.13), encoded by 1291734_._3_._peg_._1757 or 1291734_._3_._peg_._1758 or 1291734_._3_._peg_._2452 or 1291734_._3_._peg_._2453 or 1291734_._3_._peg_._2454 or 1291734_._3_._peg_._330.
- NAD + 3,4-Dihydroxyphenylethyleneglycol <-> NADH + H+ + 3,4-Dihydroxymandelaldehyde in the cytosol. 3,4-Dihydroxyphenylethyleneglycol:NAD+ oxidoreductase (EC 1.1.1.1), encoded by 1291734_._3_._peg_._1246 or 1291734_._3_._peg_._1247 or 1291734_._3_._peg_._1280 or 1291734_._3_._peg_._1281.
Subsystem: Tyrosine metabolism

- ATP + Sedoheptulose7-phosphate <-> ADP + H+ + Sedoheptulose 1,7-bisphosphate in the cytosol. ATP:Sedoheptulose 7-phosphate 1-phosphotransferase (EC 2.7.1.11), encoded by (1291734_._3_._peg_._2260 or 1291734_._3_._peg_._2261) or (1291734_._3_._peg_._1421 or 1291734_._3_._peg_._1422).
Subsystem: sedoheptulose bisphosphate bypass

- NADP + D-glucose-6-phosphate <-> NADPH + H+ + 6-phospho-D-glucono-1-5-lactone in the cytosol. D-glucose-6-phosphate:NADP+ 1-oxidoreductase (EC 1.1.1.363, 1.1.1.49), encoded by 1291734_._3_._peg_._1243 or 1291734_._3_._peg_._1244.
Subsystem: pentose phosphate pathway (oxidative branch) I

- H2O + Geranyldiphosphate <-> PPi + H+ + Linalool in the cytosol. geranyl-diphosphate diphosphate-lyase [(3R)-linalool-forming] (EC 4.2.3.26), encoded by 1291734_._3_._peg_._3167.
Subsystem: Monoterpenoid biosynthesis

- ATP + L-Glutamate + Dihydropteroate -> ADP + Phosphate + H+ + Dihydrofolate in the cytosol. 7,8-dihydropteroate:L-glutamate ligase (ADP-forming) (EC 6.3.2.12, 6.3.2.17), encoded by (1291734_._3_._peg_._3157 or 1291734_._3_._peg_._3158) and (1291734_._3_._peg_._3157 or 1291734_._3_._peg_._3158).
- ATP + L-Glutamate + Tetrahydrofolate -> ADP + Phosphate + H+ + THF-L-glutamate in the cytosol. Tetrahydrofolate:L-glutamate gamma-ligase (ADP-forming) (EC 6.3.2.17), encoded by (1291734_._3_._peg_._3157 or 1291734_._3_._peg_._3158) and (1291734_._3_._peg_._3157 or 1291734_._3_._peg_._3158).
Subsystem: Folate biosynthesis

- 3 S-Adenosyl-L-methionine <-> 4 H+ + 3 5-Methylthioadenosine + Nicotianamine in the cytosol. S-adenosyl-L-methionine:S-adenosyl-L-methionine 3-amino-3-carboxypropyltransferase (EC 2.5.1.43), encoded by 1291734_._3_._peg_._1785.
Subsystem: 2'-deoxymugineic acid phytosiderophore biosynthesis

- D-Arabinonate <-> H2O + 2-Dehydro-3-deoxy-D-xylonate in the cytosol. D-Arabinonate hydro-lyase (EC 4.2.1.5), encoded by 1291734_._3_._peg_._1683 or 1291734_._3_._peg_._1684.
Subsystem: superpathway of pentose and pentitol degradation

- 1-4-Dihydroxy-2-naphthoate + Farnesylfarnesylgeraniol -> CO2 + PPi + 2-Demethylmenaquinol 8 in the cytosol. 1,4-dihydroxy-2-naphthoate octaprenyltransferase (EC 2.5.1.74), no gene assigned.
- S-Adenosyl-L-methionine + 2-Demethylmenaquinol 8 -> S-Adenosyl-homocysteine + H+ + Menaquinol 8 in the cytosol. S-adenosylmethione:2-demthylmenaquinole methyltransferase (menaquinone 8) (EC 2.1.1.163), no gene assigned.
Subsystem: superpathway of chorismate metabolism

- NAD + CoA + 4MOP -> NADH + CO2 + Isovaleryl-CoA in the cytosol. 4-methyl-2-oxopentanoate:NAD+ oxidoreductase (CoA-mehtylpropanoylating) (EC 1.2.1.25), no gene assigned.
Subsystem: L-leucine degradation I

- S-Adenosyl-homocysteine + H+ + BET -> S-Adenosyl-L-methionine + Dimethylglycine in the cytosol. S-adenosyl-L-methionine:N,N-dimethylglycine N-methyltransferase (EC 2.1.1.-, 2.1.1.157, 2.1.1.161), no gene assigned.
- S-Adenosyl-homocysteine + H+ + Dimethylglycine -> S-Adenosyl-L-methionine + Sarcosine in the cytosol. S-adenosyl-L-methionine:sarcosine N-methyltransferase (EC 2.1.1.-, 2.1.1.156, 2.1.1.157), no gene assigned.
Subsystem: glycine betaine biosynthesis IV (from glycine)

- UDP-N-acetylglucosamine + Undecaprenylphosphate -> UMP + Undecaprenyl diphospho N-acetyl-glucosamine in the cytosol. UDP-N-acetyl-D-glucosamine:undecaprenyl-phosphate N-acetyl-D-glucosamine phosphotransferase (EC 2.7.8.33), no gene assigned.
Subsystem: enterobacterial common antigen biosynthesis

- NAD + CoA + 3MOP -> NADH + CO2 + 2-Methylbutyryl-CoA in the cytosol. (S)-3-methyl-2-oxopentanoate:NAD+ 2-oxidoreductase (CoA-methylbutanoylating) (EC 1.2.1.-, 1.2.1.25), no gene assigned.
Subsystem: L-isoleucine degradation I

- ATP + ocdca + ACP -> PPi + AMP + 2 H+ + Octadecanoyl-ACP in the cytosol. stearate-[acyl-carrier-protein] ligase (EC 6.2.1.20), no gene assigned.
Subsystem: heptadecane biosynthesis